One subsystem of Treponema_bryantii_NK4A124_[TrebryNK4A124_FD] (thh32/MiMiC2), a genome-scale metabolic model of Treponema bryantii NK4A124: 4 reactions and 2 genes.

reaction | equation | compartment | EC | gene rule | PMID
ATP:pyridoxal 5'-phosphotransferase | ATP + Pyridoxal => H+ + ADP + Pyridoxal phosphate | cytosol | 2.7.1.35 | scaffold00002_77551_78363 | -
5-phosphoribosylamine:diphosphate phospho-alpha-D-ribosyltransferase (glutamate-amidating) | H2O + L-Glutamine + PRPP => H+ + L-Glutamate + PPi + 5-Phosphoribosylamine | cytosol | 2.4.2.14 | scaffold00010_22480_20984 | -
ATP:pyridoxine 5'-phosphotransferase | ATP + Pyridoxol => H+ + ADP + Pyridoxine phosphate | cytosol | 2.7.1.35 | scaffold00002_77551_78363 | -
ATP:pyridoxal 5'-phosphotransferase | ATP + PM => H+ + ADP + Pyridoxamine phosphate | cytosol | 2.7.1.35 | scaffold00002_77551_78363 | -

Genes: scaffold00002_77551_78363, scaffold00010_22480_20984

Subsystem: 4-amino-2-methyl-5-diphosphomethylpyrimidine biosynthesis II